Pathway: Ascorbate and aldarate metabolism - Achromobacter sp. E1
KEGG pathway achm00053
Organism: Achromobacter sp. E1 (Prokaryotes > Bacteria > Betaproteobacteria > Achromobacter)
Projected from a reference pathway through KEGG orthologs, so not all of it need apply to this organism.
Only part of this genome's gene assignments is listed here.
Class: Metabolism > Carbohydrate metabolism

[Reactions]
- L-Gulonate <=> L-Gulono-1,4-lactone. L-Gulono-1,4-lactone + H2O <=> L-Gulonate (R02933, EC 3.1.1.17). Catalysed by gluconolactonase: V6V88_13780.
- D-Glucuronolactone <=> D-Glucarate. D-Glucuronolactone + NAD+ + 2 H2O <=> D-Glucarate + NADH + H+ (R02957, EC 1.2.1.3). Catalysed by aldehyde dehydrogenase (NAD+): V6V88_24065.
- D-Glucarate <=> 5-Dehydro-4-deoxy-D-glucarate. D-Glucarate <=> 5-Dehydro-4-deoxy-D-glucarate + H2O (R02752, EC 4.2.1.40). Catalysed by glucarate dehydratase: gudD (V6V88_18425).
- 5-Dehydro-4-deoxy-D-glucarate <=> 2,5-Dioxopentanoate. 5-Dehydro-4-deoxy-D-glucarate <=> 2,5-Dioxopentanoate + H2O + CO2 (R02279, EC 4.2.1.41). Catalysed by 5-dehydro-4-deoxyglucarate dehydratase: kdgD (V6V88_14130), kdgD (V6V88_14155).
- 2,5-Dioxopentanoate <=> 2-Oxoglutarate. 2,5-Dioxopentanoate + NADP+ + H2O <=> 2-Oxoglutarate + NADPH + H+ (R00264, EC 1.2.1.3). Catalysed by aldehyde dehydrogenase (NAD+): V6V88_24065.
- 5-Dehydro-4-deoxy-D-glucarate <=> 2-Hydroxy-3-oxopropanoate + Pyruvate. 5-Dehydro-4-deoxy-D-glucarate <=> Pyruvate + 2-Hydroxy-3-oxopropanoate (R02754, EC 4.1.2.20). Catalysed by 2-dehydro-3-deoxyglucarate aldolase: garL (V6V88_16660).
- 2-Hydroxy-3-oxopropanoate + Pyruvate <=> 2-Dehydro-3-deoxy-D-glucarate (R03277, EC 4.1.2.20). Catalysed by 2-dehydro-3-deoxyglucarate aldolase: garL.
- D-Glucarate <=> 2-Dehydro-3-deoxy-D-glucarate. D-Glucarate <=> 2-Dehydro-3-deoxy-D-glucarate + H2O (R08056, EC 4.2.1.40). Catalysed by glucarate dehydratase: gudD.
- D-Galactarate <=> 5-Dehydro-4-deoxy-D-glucarate. D-Galactarate <=> 5-Dehydro-4-deoxy-D-glucarate + H2O (R05608, EC 4.2.1.42). Catalysed by galactarate dehydratase: garD (V6V88_14125).
